reduced_model_S35 (LewisLabUCSD/iCHO3K): UNASSIGNED
Organism: an organism or community that the file does not name
115 reactions and 530 genes.

1. thiosulfate cyanide transsulfurase (TSCTS)
   H+ + thiosulfate + hydrogen cyanide ⇌ sulfurous acid + thiocyanate  (mitochondrion)
   Genes: Tst

2. Cyanide sulfurtransferase, mitochondrial (CYANSTm), EC 2.8.1.1
   thiosulfate + hydrogen cyanide ⇌ H+ + sulfite + thiocyanate  (mitochondrion)
   Genes: Tst

3. oxalosuccinate carboxy-lyase (r0082), EC 1.1.1.42
   H+ + oxalatosuccinate(3-) ⇌ 2-oxoglutarate + co2  (cytosol)
   Genes: Idh1 or LOC100761102

4. Pyruvate dehydrogenase (lipoamide) (r0383), EC 1.2.4.1
   pyruvate + H+ + lipoamide c8h15nos2 → co2 + s-acetyldihydrolipoamide  (mitochondrion)
   Genes: Pdhx and (Pdha1 or LOC100772790) and Pdhb

5. Pyruvate dehydrogenase (dihydrolipoamide acetyltransferase) (r0555), EC 2.3.1.12, 2.3.1.168
   CoA + s-acetyldihydrolipoamide → acetyl-coa + dihydrolipoamide c8h17nos2  (mitochondrion)
   Genes: Dlat

6. Oxoglutarate dehydrogenase (dihydrolipoamide S-succinyltransferase) (r0556), EC 2.3.1.61
   succinyl-coa + dihydrolipoamide c8h17nos2 ⇌ CoA + s-succinyldihydrolipoamide  (mitochondrion)
   Genes: Dlst

7. 2-oxoglutarate dehydrogenase E1 component (r0620), EC 1.2.4.2
   lipoamide c8h15nos2 + 3-carboxy-1-hydroxypropyl-thpp ⇌ thiamine diphosphate + s-succinyldihydrolipoamide  (mitochondrion)
   Genes: Ogdh or Ogdhl or Dhtkd1

8. 2-oxoglutarate dehydrogenase E1 component (r0163), EC 1.2.4.2
   H+ + 2-oxoglutarate + thiamine diphosphate → co2 + 3-carboxy-1-hydroxypropyl-thpp  (mitochondrion)
   Genes: Ogdh or Ogdhl or Dhtkd1

9. isocitrate dehydrogenase (NAD) (r0425)
   NAD+ + isocitrate ⇌ H+ + NADH + oxalatosuccinate(3-)  (mitochondrion)
   Genes: Idh3a and Idh3b and Idh3g

10. oxalosuccinate carboxy-lyase (mitochondrial) (r0083), EC 1.1.1.42
   H+ + oxalatosuccinate(3-) ⇌ 2-oxoglutarate + co2  (mitochondrion)
   Genes: Idh2 or LOC100764431

11. 2-oxoglutarate:[dihydrolipoyllysine-residue succinyltransferase]-lipoyllysine 2-oxidoreductase (decarboxylating, acceptor-succinylating) EC:1.2.4.2 (r0384)
   H+ + 2-oxoglutarate + lipoamide c8h15nos2 → co2 + s-succinyldihydrolipoamide  (mitochondrion)
   Genes: Ogdh

12. Isocitrate:NADP+ oxidoreductase (decarboxylating) Citrate cycle (TCA cycle) EC:1.1.1.42 (r0423)
   NADP+ + isocitrate ⇌ H+ + NADPH + oxalatosuccinate(3-)  (mitochondrion)
   Genes: Idh1 or Idh2

13. Citrate oxaloacetate-lyase ((pro-3S)-CH2COO- -->acetate) Citrate cycle (TCA cycle) EC:4.1.3.6 (r1109)
   citrate → oxaloacetate + acetate  (mitochondrion)
   Genes: Clybl

14. Glyceraldehyde oxidoreductase (NADP), mitochondrial (r0246), EC 1.1.1.2, 1.1.1.21, 1.1.1.372
   NADP+ + glycerol → H+ + NADPH + d-glyceraldehyde  (mitochondrion)
   Genes: Akr1a1 or Akr1b1

15. Alcohol dehydrogenase (glycerol), mitochondria (r0393), EC 1.2.1.3
   h2o + NAD+ + d-glyceraldehyde → 2 H+ + NADH + d-glycerate  (mitochondrion)
   Genes: LOC100757658 or Aldh2 or Aldh1b1 or Aldh9a1 or Aldh7a1

16. ATP:(R)-glycerate 3-phosphotransferase Glycine, serine and threonine metabolism EC:2.7.1.31 (r0340)
   atp c10h12n5o13p3 + d-glycerate → H+ + adp c10h12n5o10p2 + 3-phospho-d-glycerate  (mitochondrion)
   Genes: Glyctk

17. Aconitate decarboxylase (ACOD)
   co2 + itaconate c5h4o4 ⇌ H+ + cis-aconitate  (mitochondrion)
   Genes: Acod1

18. 2-Amino-4-hydroxy-6-(erythro-1,2,3-trihydroxypropyl) dihydropteridine triphosphate 7,8-8,9-dihydrolase (AHDTDTDH)
   4 H+ + h2o + 2-amino-4-hydroxy-6-(erythro-1,2,3-trihydroxypropyl)dihydropteridine triphosphate ⇌ 2,5-diamino-6-(5-triphosphoryl-3,4-trihydroxy-2-oxopentyl)- amino-4-oxopyrimidine  (cytosol)

19. GTP 7,8-8,9-dihydrolase (GTPDHH)
   4 H+ + 2,5-diaminopyrimidine nucleoside triphosphate ⇌ 2,5-diamino-6-(5-triphosphoryl-3,4-trihydroxy-2-oxopentyl)- amino-4-oxopyrimidine  (cytosol)
   Genes: Ca5a or Ca5b or LOC100752607 or Ca6 or Ca9 or Ca4 or Ca14 or LOC100761433 or Ca8 or Ca7 or Ca13 or Ca1 or Ca12 or Ca3 or Ca2

20. alcohol dehydrogenase (methanol) (ALCD1), EC 1.1.1.244
   NAD+ + methanol ⇌ H+ + NADH + formaldehyde  (cytosol)
   Genes: LOC100767633 or LOC100756617 or LOC100760081 or LOC100767061 or Adh7 or Adh5 or Adhfe1 or LOC100773005

21. S-(hydroxymethyl)glutathione synthase (r1377)
   reduced glutathione + formaldehyde ⇌ s-(hydroxymethyl)glutathione(1-)  (cytosol)

22. S-(hydroxymethyl)glutathione dehydrogenase (r1378)
   NAD+ + s-(hydroxymethyl)glutathione(1-) ⇌ H+ + NADH + s-formylglutathione  (cytosol)
   Genes: Adh5

23. ATPase, nucleus (ATAn)
   atp c10h12n5o13p3 + h2o → H+ + adp c10h12n5o10p2 + phosphate  (nucleus)
   Genes: LOC100756717

24. ATPase (ATAx)
   h2o + atp c10h12n5o13p3 → H+ + adp c10h12n5o10p2 + phosphate  (peroxisome)
   Genes: Atad1

25. catalase A, peroxisomal (CATp), EC 1.11.1.21, 1.11.1.6
   2 hydrogen peroxide → 2 h2o + o2  (peroxisome)
   Genes: Cat

26. Deoxyhypusine Synthase (DHPS)
   spermidine + l-lysinium(1+) ⇌ 2 H+ + 1 3 diaminopropane c3h12n2 + deoxyhypusine  (cytosol)
   Genes: Dhps

27. DNA (cytosine-5-)-methyltransferase (DMT), EC 2.1.1.37
   s-adenosyl-l-methionine + dna cytosine ⇌ s-adenosyl-l-homocysteine + dna 5-methylcytosine + H+  (nucleus)
   Genes: LOC100760192 or LOC100751727

28. flavin reductase (NADPH) (FADRx2), EC 1.5.1.30, 1.5.1.45
   H+ + NADPH + FAD → NADP+ + FADH2  (cytosol)
   Genes: Blvrb or Blvra

29. NADH:ferricytochrome-b5 oxidoreductase (FCYTOB5OXRr)
   NADH + 2 ferricytochrome b5 → H+ + NAD+ + 2 ferrocytochrome b5  (endoplasmic reticulum)
   Genes: LOC100773531 or LOC100752211 or LOC100765093

30. NADPH:ferricytochrome-b5 oxidoreductase (FCYTOB5OXRyr)
   NADPH + 2 ferricytochrome b5 → H+ + NADP+ + 2 ferrocytochrome b5  (endoplasmic reticulum)
   Genes: LOC100760537

31. Transferred to 1.3.1.30 And 1.3.1.22 (HMR_2002)
   NADP+ + 5alpha-pregnane-3,20-dione ⇌ H+ + NADPH + prgstrn c  (cytosol)
   Genes: Srd5a1 or Srd5a2 or Srd5a3

32. Ferredoxin:NADP+ Oxidoreductase (HMR_7741)
   H+ + NADP+ + 2 reduced ⇌ NADPH + 2 oxidized  (mitochondrion)
   Genes: Fdxr

33. GTP:5-Hydroxy-L-Lysine O-Phosphotransferase (HMR_9801)
   gtp c10h12n5o14p3 + 5-Hydroxylysine ⇌ gdp c10h12n5o11p2 + 5-phosphonooxy-l-lysine  (cytosol)
   Genes: Hykk

34. Propanoate:CoA Synthase (PCS)
   atp c10h12n5o13p3 + 2 H+ + propionate (n-c3:0) → diphosphate + propinol adenylate  (cytosol)
   Genes: Acss2 or Aacs

35. Propinol adenylate:CoA ligase (AMP-forming) (r0220)
   CoA + propinol adenylate ⇌ amp c10h12n5o7p + 2 H+ + propanoyl-coa  (cytosol)
   Genes: Acss2 or Aacs

36. Propanoate:CoA Synthase, mitochondrial (PCSm)
   2 H+ + atp c10h12n5o13p3 + propionate (n-c3:0) → diphosphate + propinol adenylate  (mitochondrion)
   Genes: Acss2 or Aacs

37. Propinol adenylate:CoA ligase (AMP-forming) (r0221)
   CoA + propinol adenylate ⇌ 2 H+ + propanoyl-coa + amp c10h12n5o7p  (mitochondrion)
   Genes: Acss2 or Aacs

38. Propanoyl Coenzyme A: (Acceptor) 2, 3-Oxidoreductase (r0683)
   ubiquinone-10 + propanoyl-coa → ubiquinol-10 + acryloyl-coa(4-)  (mitochondrion)
   Genes: Acadm

39. inorganic triphosphatase (PPA2), EC 3.6.1.25
   h2o + inorganic triphosphate → H+ + diphosphate + phosphate  (cytosol)

40. inorganic diphosphatase, endoplasmic reticulum (PPAer), EC 3.6.1.1
   h2o + diphosphate → H+ + 2 phosphate  (endoplasmic reticulum)
   Genes: G6pc2 or G6pc3 or G6pc1

41. inorganic diphosphatase, nuclear (PPAn), EC 3.6.1.1
   h2o + diphosphate → H+ + 2 phosphate  (nucleus)
   Genes: Lhpp

42. Peroxidase (multiple substrates) (PRDX), EC 1.11.1.21, 1.11.1.6, 1.11.1.7
   hydrogen peroxide + methanol → 2 h2o + formaldehyde  (cytosol)
   Genes: Prdx6 or Epx

43. R group phosphotase 1 (R_group_phosphotase_1)
   atp c10h12n5o13p3 + CoA + rtotal c → amp c10h12n5o7p + diphosphate + rtotalcoa c  (cytosol)

44. R group phosphotase 3 (R_group_phosphotase_3)
   atp c10h12n5o13p3 + CoA + r total 3 position → amp c10h12n5o7p + diphosphate + rtotal3coa c  (cytosol)

45. Acetate:CoA ligase (AMP-forming) Pyruvate metabolism EC:6.2.1.1 (r0097)
   atp c10h12n5o13p3 + H+ + acetate → diphosphate + acetyl adenylate  (cytosol)
   Genes: Acss2 or Acss1

46. Acetyl adenylate:CoA ligase (AMP-forming) Pyruvate metabolism EC:6.2.1.1 (r0068)
   CoA + acetyl adenylate → amp c10h12n5o7p + H+ + acetyl-coa  (cytosol)
   Genes: Acss2 or Acss1

47. Succinyl Coenzyme A:Glycine C-Succinyl-Transferase (Decarboxylating) (r0196)
   glycine + succinyl-coa ⇌ CoA + 2-amino-3-oxoadipate  (mitochondrion)
   Genes: Alas1 or Alas2

48. Succinyl Coenzyme A:Glycine C-Succinyl-Transferase (Decarboxylating) (r0517)
   H+ + 2-amino-3-oxoadipate ⇌ co2 + 5-amino-4-oxopentanoate  (mitochondrion)
   Genes: Alas1 or Alas2

49. citrate hydro-lyase Citrate cycle (TCA cycle) / Glyoxylate and dicarboxylate metabolism EC:4.2.1.4 (r0317)
   citrate ⇌ h2o + cis-aconitate(3-); (1z)-prop-1-ene-1,2,3-tricarboxylat  (mitochondrion)
   Genes: Aco2 or Aco1

50. isocitrate hydro-lyase Citrate cycle (TCA cycle) / Glyoxylate and dicarboxylate metabolism EC:4.2.1.3 (r0426)
   isocitrate ⇌ h2o + cis-aconitate(3-); (1z)-prop-1-ene-1,2,3-tricarboxylat  (mitochondrion)
   Genes: Aco2 or Aco1

51. Propanoate:CoA ligase (AMP-forming) Propanoate metabolism EC:6.2.1.1 EC:6.2.1.17 (r0318)
   atp c10h12n5o13p3 + 2 H+ + propionate (n-c3:0) → diphosphate + propinol adenylate  (cytosol)
   Genes: Acss3 or Acss2 or Acss1

52. Propanoate:CoA ligase (AMP-forming) Propanoate metabolism EC:6.2.1.1 EC:6.2.1.17 (r0319)
   2 H+ + atp c10h12n5o13p3 + propionate (n-c3:0) → diphosphate + propinol adenylate  (mitochondrion)
   Genes: Acss3 or Acss2 or Acss1

53. Lactose 6-phosphate galactohydrolase (r0380)
   h2o + lactose-6p ⇌ phosphate + lactose c12h22o11  (extracellular space)
   Genes: Glb1

54. Alcohol dehydrogenase (glycerol) (r0392)
   h2o + NAD+ + d-glyceraldehyde → 2 H+ + NADH + d-glycerate  (cytosol)
   Genes: LOC100757658 or Aldh2 or Aldh1b1 or Aldh9a1 or Aldh7a1

55. Phosphofructokinase (s7p) (r0408)
   atp c10h12n5o13p3 + sedoheptulose 7-phosphate → H+ + adp c10h12n5o10p2 + sedoheptulose 1,7-bisphosphate(4-)  (cytosol)
   Genes: Pfkp or Pfkl or Pfkm

56. Sedoheptulose 1,7-bisphosphate:D-glyceraldehyde-3-phosphate-lyase (r0407)
   sedoheptulose 1,7-bisphosphate(4-) ⇌ dihydroxyacetone phosphate + d-erythrose 4-phosphate  (cytosol)
   Genes: Aldoa or Aldob or Aldoc

57. Phosphofructokinase (s7p:UTP) (r0409)
   Uridine 5'-triphosphate + sedoheptulose 7-phosphate → H+ + udp c9h11n2o12p2 + sedoheptulose 1,7-bisphosphate(4-)  (cytosol)
   Genes: Pfkp or Pfkl or Pfkm

58. Isocitrate:NADP+ oxidoreductase (decarboxylating) Citrate cycle (TCA cycle) EC:1.1.1.42 (r0424)
   isocitrate + NADP+ ⇌ H+ + NADPH + oxalatosuccinate(3-)  (peroxisome)
   Genes: Idh1 or Idh2

59. oxalosuccinate carboxy-lyase (peroxisomal) (r0084), EC 1.1.1.42
   H+ + oxalatosuccinate(3-) ⇌ 2-oxoglutarate + co2  (peroxisome)
   Genes: Idh1 or LOC100761102

60. Aldehyde:NADP+ oxidoreductase Phenylalanine metabolism EC:1.2.1.5 (r0548), EC 1.2.1.19
   h2o + NADP+ + phenylacetaldehyde ⇌ 2 H+ + NADPH + phenylacetic acid  (mitochondrion)
   Genes: Aldh1b1 or Aldh2 or Aldh4a1 or Aldh5a1 or Aldh6a1 or LOC100755596 or LOC100757371 or Aldh1a3

61. Aldehyde dehydrogenase (phenylacetaldehyde, NAD) (r0546), EC 1.2.1.39, 1.2.1.5
   h2o + NAD+ + phenylacetaldehyde ⇌ 2 H+ + NADH + phenylacetic acid  (mitochondrion)
   Genes: Aldh1a3 or LOC100755596 or LOC100761706 or LOC100768654 or LOC100757658 or LOC100757371 or LOC100768367 or Aldh7a1 or Aldh9a1 or Aldh3b2 or Aldh1a2 or LOC100756470 or Aldh8a1

62. Galactosylglycerol galactohydrolase (r0627), EC 3.2.1.22
   h2o + galactosylglycerol ⇌ d-galactose + glycerol  (extracellular space)
   Genes: Gla

63. D-Galactosyl-N-acetyl-D-galactosaminyl-(N-acetylneuraminyl)-D- galactosyl-D-glucosylceramide galactohydrolase EC:3.2.1.23 (r1411)
   h2o + gm1-pool ⇌ d-galactose + gm2-pool  (extracellular space)
   Genes: Glb1

64. (5-Glutamyl)-peptide:amino-acid 5-glutamyltransferase (r0648), EC 2.3.2.2
   H+ + l-glutamate(1-) + 3-Cyano-L-alanine ⇌ h2o + gamma-glutamyl-beta-cyanoalanine  (extracellular space)
   Genes: Ggt1 or Ggt5 or Ggt6 or Ggt7

65. (5-Glutamyl)-peptide:amino-acid 5-glutamyltransferase (r0649), EC 2.3.2.2
   H+ + l-glutamate(1-) + 3-Cyano-L-alanine ⇌ co2 + h2o + gamma-glutamyl-3-aminopropiononitrile  (extracellular space)
   Genes: Ggt1 or Ggt5 or Ggt6 or Ggt7

66. 3-Ketolactose galactohydrolase (r0737), EC 3.2.1.23
   h2o + 3-ketolactose ⇌ d-glucose + 3-keto-beta-d-galactose  (extracellular space)
   Genes: Glb1

67. 3,4-Dihydroxymandelaldehyde:NAD+ oxidoreductase Tyrosine metabolism EC:1.2.1.5 (r0752)
   h2o + NAD+ + 3,4-dihydroxymandelaldehyde ⇌ 2 H+ + NADH + 3,4-dihydroxymandelate  (mitochondrion)
   Genes: Aldh2 or LOC100757371 or Aldh1b1 or LOC100755596 or Aldh1a3

68. 3,4-Dihydroxymandelaldehyde:NADP+ oxidoreductase Tyrosine metabolism EC:1.2.1.5 (r0753)
   h2o + NADP+ + 3,4-dihydroxymandelaldehyde ⇌ 2 H+ + NADPH + 3,4-dihydroxymandelate  (mitochondrion)
   Genes: LOC100755596 or LOC100757371 or Aldh3b2 or Aldh1a3

69. 3-Methoxy-4-hydroxyphenylacetaldehyde:NAD+ oxidoreductase (r0754), EC 1.2.1.5
   h2o + NAD+ + 3-methoxy-4-hydroxyphenylacetaldehyde ⇌ 2 H+ + NADH + homovanillate  (mitochondrion)
   Genes: LOC100755596 or LOC100757371 or Aldh3b2 or Aldh1a3

70. 3-Methoxy-4-hydroxyphenylacetaldehyde:NADP+ oxidoreductase Tyrosine metabolism EC:1.2.1.5 (r0755)
   h2o + NADP+ + 3-methoxy-4-hydroxyphenylacetaldehyde ⇌ 2 H+ + NADPH + homovanillate  (mitochondrion)
   Genes: Aldh2 or LOC100757371 or Aldh1b1 or LOC100755596 or Aldh1a3

71. 3-Methoxy-4-hydroxyphenylglycolaldehyde:NAD+ oxidoreductase Tyrosine metabolism EC:1.2.1.5 (r0756)
   h2o + NAD+ + 3-methoxy-4-hydroxyphenylglycolaldehyde ⇌ 2 H+ + NADH + 3-methoxy-4-hydroxymandelate  (mitochondrion)
   Genes: Aldh2 or LOC100757371 or Aldh1b1 or LOC100755596 or Aldh1a3

72. 3-Methoxy-4-hydroxyphenylglycolaldehyde:NADP+ oxidoreductase Tyrosine metabolism EC:1.2.1.5 (r0757)
   h2o + NADP+ + 3-methoxy-4-hydroxyphenylglycolaldehyde ⇌ 2 H+ + NADPH + 3-methoxy-4-hydroxymandelate  (mitochondrion)
   Genes: Aldh2 or LOC100757371 or Aldh1b1 or LOC100755596 or Aldh1a3

73. Uroporphyrinogen decarboxylase (uroporphyrinogen I) (r0774)
   4 H+ + uroporphyrinogen i(8-) → 4 co2 + coproporphyrinogen i  (extracellular space)
   Genes: Urod

74. Formamidopyrimidine nucleoside triphosphate 7,8-8,9-dihydrolase (r0775), EC 3.5.4.16
   h2o + formamidopyrimidine nucleoside triphosphate ⇌ 5 H+ + formate + 2,5-diaminopyrimidine nucleoside triphosphate  (cytosol)
   Genes: Gch1

75. 3-Hydroxy-2-Methylpropanoyl Coenzyme A Hydrolase (r0779)
   h2o + 3-hydroxyisobutyryl coenzyme a → CoA + H+ + 3-hydroxy-2-methylpropanoate  (mitochondrion)
   Genes: Hibch

76. RE0383 (RE0383C)
   NADP+ + l-gulonate ⇌ H+ + NADPH + d-glucuronate  (cytosol)
   Genes: Akr1a1 or Akr1b1

77. RE0702 (RE0702C)
   H+ + hydrogen peroxide + thiocyanate ⇌ h2o + hypothiocyanite  (cytosol)
   Genes: Lpo

78. RE0702 (RE0702E)
   H+ + hydrogen peroxide + thiocyanate ⇌ h2o + hypothiocyanite  (extracellular space)
   Genes: Lpo or Epx

79. RE2154 (RE2154C), EC 1.1
   H+ + NADH + 5alpha-pregnane-3,20-dione ⇌ NAD+ + allopregnanolone  (cytosol)

80. RE2155 (RE2155C)
   H+ + NADH + o2 + allopregnanolone → h2o + NAD+ + 21-hydroxyallopregnanolone  (cytosol)

81. RE2513 (RE2513C), EC 1.11.2.2
   H+ + hydrogen peroxide + chloride ⇌ h2o + hypochlorous acid  (cytosol)
   Genes: Tpo or Prdx6

82. RE2541 (RE2541L)
   h2o + gama-cehc-glucuronide ⇌ H+ + d-glucuronate + gama-carboxyethyl-hydroxychroman  (lysosome)
   Genes: Gusb

83. RE3381 (RE3381L)
   h2o + alpha-cehc-glucuronide ⇌ H+ + d-glucuronate + alpha-Cehc  (lysosome)
   Genes: Gusb

84. NAD(P)H quinone dehydrogenase 1 (TRDR2)
   H+ + NADPH + ubiquinone-10 → NADP+ + ubiquinol-10  (cytosol)
   Genes: Txnrd1 or Nqo1

85. NAD(P)H quinone dehydrogenase 2 (TRDR3)
   H+ + NADH + ubiquinone-10 → NAD+ + ubiquinol-10  (cytosol)
   Genes: Txnrd1 or Nqo1

86. 2-Oxoadipate:lipoamde 2-oxidoreductase(decarboxylating and acceptor-succinylating) (r0451), EC 1.2.4.2
   H+ + lipoamide c8h15nos2 + 2 oxoadipate c6h6o5 → co2 + s-glutaryldihydrolipoamide  (mitochondrion)
   Genes: Ogdh or Ogdhl or Dhtkd1

87. Glutaryl-CoA:dihydrolipoamide S-succinyltransferase Lysine degradation EC:2.3.1.61 (r0557)
   CoA + s-glutaryldihydrolipoamide → dihydrolipoamide c8h17nos2 + glutaryl coenzyme a  (mitochondrion)
   Genes: Dlst

88. (S)-Methylmalonate semialdehyde:NAD+ oxidoreductase (r0642), EC 1.2.1.3
   h2o + NAD+ + 2-methyl-3-oxopropanoate ⇌ 2 H+ + NADH + methylmalonate  (cytosol)
   Genes: LOC100757658 or Aldh2 or Aldh1b1 or Aldh9a1 or Aldh7a1

89. (S)-Methylmalonate semialdehyde:oxygen oxidoreductase (r0644), EC 1.2.3.1
   h2o + o2 + 2-methyl-3-oxopropanoate → H+ + hydrogen peroxide + methylmalonate  (cytosol)
   Genes: LOC100765484 or LOC113830655

90. Spontaneous reaction (r0795)
   h2o + hydroxidodioxidosulfidosulfate(1-) → 2 H+ + sulfate + hydrosulfide  (cytosol)

91. [Pyruvate Dehydrogenase (Lipoamide)]-Phosphate Phosphohydrolase (HMR_9516)
   h2o + [pyruvate dehydrogenase (acetyl-transferring)] phosphate → phosphate + [pyruvate dehydrogenase (acetyl-transferring)]  (cytosol)
   Genes: Pdp1 or Pdp2

92. ATP:[Pyruvate Dehydrogenase (Lipoamide)] Phosphotransferase (HMR_9517)
   atp c10h12n5o13p3 + [pyruvate dehydrogenase (acetyl-transferring)] → H+ + adp c10h12n5o10p2 + [pyruvate dehydrogenase (acetyl-transferring)] phosphate  (cytosol)
   Genes: Pdk4 or Pdk2 or Pdk3 or Pdk1

93. Non-Specific Serine/Threonine Protein Kinase (HMR_9577)
   atp c10h12n5o13p3 + protein → adp c10h12n5o10p2 + phosphoprotein  (cytosol)
   Genes: Camkk1 or Prkar2b or Map3k14 or Map3k9 or Cdkl3 or Mark4 or Cdkl5 or Camk1g or Dyrk4 or Map4k3 or Clk1 or Prkch or Vrk2 or Map2k3 or Dapk2 or Trio or Mapk9 or Eif2ak2 or Cdk14 or Camk2b or Riok2 or Cdk17 or Wnk1 or Hipk2 or Pkn2 or Map2k4 or Slk or Prkcq or Cdk13 or LOC100756860 or Rock1 or Mast4 or Mapk6 or Tesk2 or Csnk2a2 or Map4k4 or LOC100773612 or Myo3b or Prkaca or Rps6ka6 or Speg or Mark2 or Stk10 or Map3k13 or Nuak1 or Mark3 or Map2k7 or Pak3 or Araf or Mok or Stk17b or Ulk2 or Map3k4 or Mast2 or Eif2ak1 or Nlk or Aurka or Mapkapk5 or Irak3 or Map3k20 or Trpm7 or Map3k1 or LOC100757928 or Srpk1 or Cdc7 or Mast3 or Mknk2 or Mapk1 or Cdkl1 or Vrk1 or Rps6ka5 or Sgk2 or Stk4 or Csnk2a1 or Pak5 or Riok3 or Pim2 or Cdk16 or Stk24 or Mapk3 or Sgk3 or Ripk2 or Ikbkb or Stk3 or Map4k1 or Dmpk or Vrk3 or Aurkc or Dyrk1b or Akt2 or Prkd2 or Mast1 or Cdk6 or Prkag2 or Limk1 or Tgfbr1 or Tesk1 or Mapk8 or Bmpr1a or Map3k8 or Prkar1a or LOC100771767 or LOC100754361 or Hipk3 or Camkk2 or Mak or Mapk14 or Stk38 or Cilk1 or Prpf4b or Ttk or Cert1 or Clk4 or Csnk1a1 or Prkar2a or Mapkapk3 or Acvr2b or Nek4 or Acvr1 or Stk16 or Pask or Stk25 or Prkd3 or Aak1 or Mark1 or Akt3 or Cdk18 or Nek2 or Rps6ka1 or Stk11 or Sgk1 or Trpm6 or Nek6 or Nek9 or Mastl or Acvr2a or Cit or Pkn1 or Cdk2 or Acvr1c or Riok1 or Gtf2f1 or Stk35 or Wnk4 or Prkcg or Map2k2 or Dyrk2 or Pkmyt1 or Eif2ak4 or Ripk3 or Prkcsh or Stk33 or Pak4 or Map3k10 or Pnck or Lats1 or Prkab2 or Raf1 or Prkaa1 or Cdk8 or Dstyk or Dclk1 or Csnk1g2 or Cdk7 or Irak2 or Camk1 or Rock2 or Ern2 or Stk26 or Taok3 or Srpk2 or Map3k7 or Amhr2 or Acvr1b or Nek3 or Rps6kc1 or Cdk9 or Prpf4 or Ripk1 or Nek1 or Map2k5 or LOC100758984 or Cdk15 or LOC100774629 or Cdkl2 or Acvrl1 or Map3k12 or Tssk4 or Pdpk1 or Mink1 or Csnk1d or Mapk4 or Hunk or Akt1 or Plk4 or Map3k6 or Prkacb or Ikbke or Dyrk3 or Map3k21 or Cdc42bpa or Plk2 or Mylk4 or Tlk2 or Cask or Taf1 or Camk2g or Pak1 or LOC100754226 or Chek1 or Taok2 or Lats2 or Csnk1g3 or Nek7 or Uhmk1 or Camk4 or Stk32b or Prkca or Lrrk1 or Tnik or Cdk19 or Cdk20 or Mapk13 or LOC100754771 or Smg1 or Dyrk1a or Braf or Pink1 or Pskh1 or LOC100757073 or LOC100757365 or Pkn3 or Taok1 or Sik3 or Nek8 or Rps6ka4 or Prkaa2 or Tssk3 or Mapkapk2 or Hipk1 or Stk36 or Tgfbr2 or Nuak2 or Prkci or Snrk or Prkcd or Cdk5 or Fastk or Wnk2 or Melk or Stk32c or Ilk or Wee1 or Mapk7 or Prkcb or Plk1 or Cdk12 or Dapk3 or Ulk4 or Map4k2 or Pbk or Mlkl or Stk32a or Bub1 or Map3k2 or Sik2 or Cdk1 or Dclk2 or Prkce or Cdc42bpg or Eif2ak3 or Mos or Map3k11 or Plk3 or Brsk2 or Atr or Rps6kb2 or Clk2 or Ulk1 or Rps6ka3 or Ern1 or Gak or Aurkb or Clk3 or Pak2 or Map3k15 or Mapk15 or Aatk or Limk2 or Camk1d or Ripk4 or LOC100770091 or Chek2 or Prkx or Irak1 or Prkd1 or Srpk3 or Cdk10 or Mapk11 or Bcr or Mapk12 or Prkar1b or Sbk1 or Stk31 or Pik3r4 or Wnk3 or Dapk1 or Nek5 or Map3k5 or Irak4 or Pim3 or Tlk1 or Stk39 or Cdc42bpb or Map3k3 or Bmpr2 or Stk19 or Csnk2b or Cdkl4 or Tssk2 or Stk38l or Tssk1b or Chuk or LOC100766643 or Wee2 or LOC100773089 or Cdk3

94. Phosphoprotein Phosphohydrolase (HMR_9578)
   h2o + phosphoprotein → phosphate + protein  (cytosol)
   Genes: LOC100761879 or Phlpp2 or Ctdp1 or Ppp2r3a or Ppp2r2c or LOC100760949 or Dusp12 or Phlpp1 or Ssh1 or Ppef1 or Ppm1f or Cdkn3 or Ppm1a or Ppp2cb or Ppp3cb or Ptpmt1 or Dusp16 or Epm2a or Dusp22 or Ppm1g or Ppp6c or Ppp1r3c or Dusp1 or Dusp4 or Ppp3cc or Rpap2 or Styxl1 or Dusp9 or Ppp1r1b or Ilkap or Dusp26 or Ppp1r1a or Ppp2r1b or Ppm1b or Dusp5 or LOC100752571 or Dusp6 or Ssh2 or Dusp10 or Dusp11 or Ctdsp1 or Ctdspl or Dusp15 or Ppp4c or Ppp1r3a or Ppp2r2b or Dusp2 or Dusp23 or Dusp14 or Dusp19 or Ppm1k or Dusp7 or Ppm1m or Ublcp1 or Dusp18 or Ppm1d or Ppp1ca or Ssh3 or Ppm1e or Ctdsp2 or Ppp1r2 or Dusp8 or Dusp28 or Dusp29 or LOC100755361 or Styxl2 or Ppp1cb or Ppp3r1 or Ppp2r2a or Pgam5

95. NADH:Ferricytochrome-B5 Oxidoreductase (r0023)
   NADH + 2 ferricytochrome b5 → H+ + NAD+ + 2 ferrocytochrome b5  (cytosol)
   Genes: LOC100773531 or LOC100752211 or LOC100765093

96. Steroyl Coenzyme A, Hydrogen-Donor:Oxygen Oxidoreductase Polyunsaturated Fatty Acid Biosynthesis (r0511)
   2 H+ + o2 + stearoyl-coa (n-c18:0coa) + 2 ferrocytochrome b5 → 2 h2o + octadecenoyl-coa (n-c18:1coa) + 2 ferricytochrome b5  (cytosol)
   Genes: LOC100750890 or Scd5

97. EC:2.3.1.26 (r1164)
   chsterol c + palmitoyl-coa (n-c16:0coa) → CoA + cholesterol-ester-palm  (endoplasmic reticulum)
   Genes: Soat1 or Soat2

98. EC:3.1.1.13 (r1172)
   h2o + cholesterol-ester-palm → H+ + chsterol c + hexadecanoate (n-c16:0)  (endoplasmic reticulum)
   Genes: Lipa or Cel

99. EC:2.3.1.26 (r1165)
   chsterol c + trans-hexadec-2-enoyl-coa → CoA + cholesterol-ester-palmn  (endoplasmic reticulum)
   Genes: Soat1 or Soat2

100. EC:3.1.1.13 (r1174)
   h2o + cholesterol-ester-palmn → H+ + chsterol c + hexadecenoate (n-c16:1)  (endoplasmic reticulum)
   Genes: Lipa or Cel or Soat1 or Soat2

101. Sterol O-Acyltransferase (r1166)
   chsterol c + stearoyl-coa (n-c18:0coa) → CoA + cholest-5-en-3beta-yl octadecanoate  (endoplasmic reticulum)
   Genes: Soat1 or Soat2

102. Sterol Esterase (r1175)
   h2o + cholest-5-en-3beta-yl octadecanoate → H+ + chsterol c + octadecanoate (n-c18:0)  (endoplasmic reticulum)
   Genes: Lipa or Cel

103. EC:2.3.1.26 (r1167)
   chsterol c + octadecenoyl-coa (n-c18:1coa) → CoA + cholesterol-ester-ol  (endoplasmic reticulum)
   Genes: Soat1 or Soat2

104. EC:3.1.1.13 (r1177)
   h2o + cholesterol-ester-ol → H+ + chsterol c + octadecenoate (n-c18:1)  (endoplasmic reticulum)
   Genes: Soat1 or Soat2 or Lipa or Cel

105. EC:2.3.1.26 (r1168)
   chsterol c + linoleic coenzyme a → CoA + Cholesteryl linoleate  (endoplasmic reticulum)
   Genes: Soat1 or Soat2

106. EC:3.1.1.13 (r1179)
   h2o + Cholesteryl linoleate → H+ + chsterol c + Linoleic Acid  (endoplasmic reticulum)
   Genes: Soat1 or Soat2 or Lipa or Cel

107. EC:2.3.1.26 (r1169)
   chsterol c + gamma-linolenoyl-coa → CoA + cholesterol-ester-ala  (endoplasmic reticulum)
   Genes: Soat1 or Soat2

108. EC:3.1.1.13 (r1181)
   h2o + cholesterol-ester-ala → H+ + chsterol c + alpha-linolenic acid, c18:3, n-3  (endoplasmic reticulum)
   Genes: Soat1 or Soat2 or Lipa or Cel

109. EC:2.3.1.26 (r1170)
   chsterol c + gamma-linolenoyl-coa → CoA + cholesterol-ester-gla  (endoplasmic reticulum)
   Genes: Soat1 or Soat2

110. EC:3.1.1.13 (r1182)
   h2o + cholesterol-ester-gla → H+ + chsterol c + gamma-linolenic acid  (endoplasmic reticulum)
   Genes: Soat1 or Soat2 or Lipa or Cel

111. EC:2.3.1.26 (r1171)
   chsterol c + c20:4-coa → CoA + cholesteryl arachidonate, cholesterol-ester (20:4, delta 5,8,11,14)  (endoplasmic reticulum)
   Genes: Soat1 or Soat2

112. EC:3.1.1.13 (r1183)
   h2o + cholesteryl arachidonate, cholesterol-ester (20:4, delta 5,8,11,14) → H+ + chsterol c + arachidonic acid  (endoplasmic reticulum)
   Genes: Soat1 or Soat2 or Lipa or Cel

113. EC:2.3.1.26 (SOAT3)
   chsterol c + 9-octadecenoyl-coa; cis-9-octadecenoyl-coa → CoA + cholesterol-ester-ol  (endoplasmic reticulum)
   Genes: Soat1 or Soat2

114. 2-Deoxyuridine 5-Diphosphate:Oxidized-Thioredoxin 2-Oxidoreductase (r1431)
   h2o + dadp c10h12n5o9p2 + oxidized thioredoxin → adp c10h12n5o10p2 + reduced thioredoxin  (mitochondrion)
   Genes: Rrm2b and Rrm1 and Rrm2

115. NADPH:Oxidized-Thioredoxin Oxidoreductase (r1433)
   NADP+ + reduced thioredoxin → H+ + NADPH + oxidized thioredoxin  (mitochondrion)
   Genes: Txnrd2 or Txnrd1